Pentose phosphate pathway in Muricauda lutaonensis CC HSB 11
Subsystem of EMBL GEMs Muricauda lutaonensis CC HSB 11, a genome-scale metabolic model of Muricauda lutaonensis CC HSB 11. It holds 12 reactions and 12 genes.
The model file names no subsystems; reactions are grouped by the subsystem or pathway that their identifiers have in BiGG, VMH, KEGG or MetaCyc, so a group may be only a fragment of its pathway.

1. 2-dehydro-3-deoxy-phosphogluconate aldolase (EDA), EC 4.1.2.55
   2-Dehydro-3-deoxy-D-gluconate 6-phosphate => Glyceraldehyde 3-phosphate + Pyruvate  (cytosol)
   Genes: WP_045803372.1

2. Transaldolase (TALA), EC 2.2.1.2
   Glyceraldehyde 3-phosphate + Sedoheptulose 7-phosphate <=> D-Erythrose 4-phosphate + D-Fructose 6-phosphate  (cytosol)
   Genes: WP_045803052.1

3. Sedoheptulose 1,7-bisphosphate D-glyceraldehyde-3-phosphate-lyase (FBA3), EC 4.1.2.13
   Sedoheptulose 1,7-bisphosphate <=> Dihydroxyacetone phosphate + D-Erythrose 4-phosphate  (cytosol)
   Genes: WP_045802341.1

4. Transketolase (TKT2), EC 2.2.1.1
   D-Erythrose 4-phosphate + D-Xylulose 5-phosphate <=> D-Fructose 6-phosphate + Glyceraldehyde 3-phosphate  (cytosol)
   Genes: WP_045802540.1 and WP_045802542.1

5. Transketolase (TKT1), EC 2.2.1.1
   Alpha-D-Ribose 5-phosphate + D-Xylulose 5-phosphate <=> Glyceraldehyde 3-phosphate + Sedoheptulose 7-phosphate  (cytosol)
   Genes: WP_045802540.1 and WP_045802542.1

6. Phosphofructokinase (s7p) (PFK_3), EC 2.7.1.11
   ATP + Sedoheptulose 7-phosphate => ADP + H+ + Sedoheptulose 1,7-bisphosphate  (cytosol)
   Genes: WP_045802627.1

7. Beta-D-Glucose-6-phosphate NADP+ 1-oxoreductase (G6PBDH), EC 1.1.1.49
   NADP+ + Beta D glucose 6 phosphate => 6-phospho-D-glucono-1,5-lactone + H+ + NADPH  (cytosol)
   Genes: WP_045800626.1

8. Glucose 6-phosphate dehydrogenase (G6PDH2r), EC 1.1.1.49
   D-Glucose 6-phosphate + NADP+ <=> 6-phospho-D-glucono-1,5-lactone + H+ + NADPH  (cytosol)
   Genes: WP_045800626.1

9. 6-phosphogluconolactonase (PGL), EC 3.1.1.31
   6-phospho-D-glucono-1,5-lactone + H2O => 6-Phospho-D-gluconate + H+  (cytosol)
   Genes: WP_045800625.1 or WP_045801804.1

10. Phosphogluconate dehydrogenase (GND), EC 1.1.1.44
   6-Phospho-D-gluconate + NADP+ => CO2 + NADPH + D-Ribulose 5-phosphate  (cytosol)
   Genes: WP_045800627.1

11. Ribulose 5-phosphate 3-epimerase (RPE), EC 5.1.3.1
   D-Ribulose 5-phosphate <=> D-Xylulose 5-phosphate  (cytosol)
   Genes: WP_045802337.1

12. Ribose-5-phosphate isomerase (RPI), EC 5.3.1.6
   Alpha-D-Ribose 5-phosphate <=> D-Ribulose 5-phosphate  (cytosol)
   Genes: WP_045801660.1

Genes: WP_045803372.1, WP_045802341.1, WP_045800626.1, WP_045800627.1, WP_045802627.1, WP_045800625.1, WP_045801804.1, WP_045802337.1, WP_045801660.1, WP_045803052.1, WP_045802540.1, WP_045802542.1